Reactions with no subsystem in Lactiplantibacillus plantarum AY01 (part 1 of 2)
Subsystem of Lactobacillus plantarum AY01 (Tjmoutinho/Lactobacillus), a genome-scale metabolic model of Lactiplantibacillus plantarum AY01. It holds 281 reactions and 246 genes.

1. N-Acyl-L-aspartate amidohydrolase, EC 3.5.1.15
   H2O + N-Acyl-L-aspartate ⇌ L-Aspartate + Carboxylic acid  (cytosol)
   Genes: 1358413_._3_._peg_._3135

2. aminopeptidase, EC 3.4.13.18
   H2O + gly-asp-L ⇌ Glycine + L-Aspartate  (cytosol)
   Genes: 1358413_._3_._peg_._740 or 1358413_._3_._peg_._1949

3. Gly-Phe aminopeptidase, EC 3.4.11.2
   H2O + Gly-Phe ⇌ Glycine + L-Phenylalanine  (cytosol)
   Genes: 1358413_._3_._peg_._740 or 1358413_._3_._peg_._1949

4. aminopeptidase, EC 3.4.13.18
   H2O + L-alanylglycine ⇌ Glycine + L-Alanine  (cytosol)
   Genes: 1358413_._3_._peg_._740 or 1358413_._3_._peg_._1949

5. Gly-Try aminopeptidase, EC 3.4.11.2
   H2O + Gly-Tyr ⇌ Glycine + L-Tyrosine  (cytosol)
   Genes: 1358413_._3_._peg_._740 or 1358413_._3_._peg_._1949

6. aminopeptidase, EC 3.4.13.18
   H2O + Gly-Gln ⇌ Glycine + L-Glutamine  (cytosol)
   Genes: 1358413_._3_._peg_._740 or 1358413_._3_._peg_._1949

7. Gly-Cys aminopeptidase, EC 3.4.11.2
   H2O + Gly-Cys ⇌ Glycine + L-Cysteine  (cytosol)
   Genes: 1358413_._3_._peg_._740 or 1358413_._3_._peg_._1949

8. methionyl aminopeptidase
   H2O + gly-glu-L ⇌ L-Glutamate + Glycine  (cytosol)
   Genes: 1358413_._3_._peg_._740 or 1358413_._3_._peg_._1949

9. 10-Formyltetrahydrofolate:L-glutamate ligase (ADP-forming), EC 6.3.2.12, 6.3.2.17
   ATP + L-Glutamate + 10-Formyltetrahydrofolate → ADP + Phosphate + H+ + 10-Formyl-THF-L-glutamate  (cytosol)
   Genes: (1358413_._3_._peg_._2921 or 1358413_._3_._peg_._928) and (1358413_._3_._peg_._2921 or 1358413_._3_._peg_._928)

10. methionyl aminopeptidase
   H2O + ala-L-glu-L ⇌ L-Glutamate + L-Alanine  (cytosol)
   Genes: 1358413_._3_._peg_._740 or 1358413_._3_._peg_._1949

11. 4-Hydroxy-L-glutamate:2-oxoglutarate aminotransferase, EC 2.6.1.23
   2-Oxoglutarate + 4-Hydroxy-L-glutamate ⇌ L-Glutamate + 4-Hydroxy-2-oxoglutarate  (cytosol)
   Genes: 1358413_._3_._peg_._1634 or 1358413_._3_._peg_._1636 or 1358413_._3_._peg_._1738 or 1358413_._3_._peg_._2668 or 1358413_._3_._peg_._339 or 1358413_._3_._peg_._796 or 1358413_._3_._peg_._797

12. ATP:L-glutamate 1-phosphotransferase, EC 2.7.2.13
   ATP + L-Glutamate + H+ ⇌ ADP + L-Glutamyl 1-phosphate  (cytosol)
   Genes: 1358413_._3_._peg_._1409

13. GramPositiveBiomass auto biomass
   41.2914 ATP + 0.00793966 NAD + 0.00793966 NADP + 0.00793966 CoA + 0.00793966 FAD + 0.00793966 Pyridoxal phosphate + 0.00793966 S-Adenosyl-L-methionine + 0.261005 L-Glutamate + 0.00793966 Heme + 0.00793966 Mn2+ + 0.409331 Glycine + 0.00793966 Zn2+ + 0.267561 L-Alanine + 0.0424026 GTP + 0.323695 L-Lysine + 0.148326 L-Aspartate + 0.00793966 GSH + 0.00793966 Sulfate + 0.193398 L-Arginine + 0.0261242 CTP + 0.261005 L-Glutamine + 0.216753 L-Serine + 0.00793966 TPP + 0.00793966 Cu2+ + 0.113498 L-Methionine + 0.0282247 UTP + 0.00793966 Ca2+ + 0.0544956 L-Tryptophan + 0.176189 L-Phenylalanine + 41.257 H+ + 0.11104 L-Tyrosine + 0.056954 L-Cysteine + 0.00793966 Tetrahydrofolate + 0.00793966 Cl- + 0.34746 L-Leucine + 0.0151307 dATP + 0.00793966 Putrescine + 0.0819482 L-Histidine + 0.161028 L-Proline + 0.148326 L-Asparagine + 0.00793966 Co2+ + 0.307716 L-Valine + 0.186842 L-Threonine + 0.00793966 Calomide + 0.00793966 10-Formyltetrahydrofolate + 0.00793966 K+ + 0.00793966 Riboflavin + 0.0117444 dGTP + 0.00793966 Mg + 0.00793966 Spermidine + 0.270429 L-Isoleucine + 0.00793966 5-Methyltetrahydrofolate + 0.0117444 dCTP + 0.0151307 TTP + 0.00793966 Siroheme + 0.00180606 Bactoprenyl diphosphate + 0.00793966 Fe2+ + 0.00793966 fe3 + 0.00180606 tcam + 0.00793966 ACP + 0.00793966 2-Demethylmenaquinone 8 + 0.00793966 Menaquinone 8 + 0.00858713 phosphatidylethanolamine dioctadecanoyl + 0.00858713 Phosphatidylglycerol dioctadecanoyl + 0.00793966 Ubiquinone-8 + 0.00180606 Peptidoglycan polymer (n subunits) + 0.00180606 glycerol teichoic acid (n=45), linked, unsubstituted + 0.00180606 glycerol teichoic acid (n=45), linked, D-ala substituted + 0.00180606 glycerol teichoic acid (n=45), linked, glucose substituted + 0.00858713 Diisoheptadecanoylphosphatidylethanolamine + 0.00858713 Dianteisoheptadecanoylphosphatidylethanolamine + 0.00858713 Diisoheptadecanoylphosphatidylglycerol + 0.00858713 Dianteisoheptadecanoylphosphatidylglycerol + 0.00180606 Stearoyllipoteichoic acid (n=24), linked, unsubstituted + 0.00180606 Isoheptadecanoyllipoteichoic acid (n=24), linked, unsubstituted + 0.00180606 Anteisoheptadecanoyllipoteichoic acid (n=24), linked, unsubstituted + 0.00180606 Stearoyllipoteichoic acid (n=24), linked, glucose substituted + 0.00180606 Isoheptadecanoyllipoteichoic acid (n=24), linked, glucose substituted + 0.00180606 Anteisoheptadecanoyllipoteichoic acid (n=24), linked, glucose substituted + 0.00180606 Stearoyllipoteichoic acid (n=24), linked, N-acetyl-D-glucosamine + 0.00180606 Isoheptadecanoyllipoteichoic acid (n=24), linked, N-acetyl-D-glucosamine + 0.00180606 Anteisoheptadecanoyllipoteichoic acid (n=24), linked, N-acetyl-D-glucosamine + 0.00180606 Stearoyllipoteichoic acid (n=24), linked, D-alanine substituted + 0.00180606 Isoheptadecanoyllipoteichoic acid (n=24), linked, D-alanine substituted + 0.00180606 Anteisoheptadecanoyllipoteichoic acid (n=24), linked, D-alanine substituted + 0.00858713 Stearoylcardiolipin (B. subtilis) + 0.00858713 Isoheptadecanoylcardiolipin (B. subtilis) + 0.00858713 Anteisoheptadecanoylcardiolipin (B. subtilis) + Protein biosynthesis + DNA replication + RNA transcription → 45.354 H2O + 41.257 ADP + 41.2491 Phosphate + 0.184897 PPi + 0.00793966 Dimethylbenzimidazole + 0.00793966 Cobinamide + Biomass + 0.00793966 apo-ACP + 0.00722423 Peptidoglycan polymer (n-1 subunits)  (cytosol)

14. Teichoic acid (glucose substituted) export, EC 3.6.3.40
   Prenol-45n teichoic acid-glucose substituted + Peptidoglycan polymer (n-1 subunits) ⇌ H+ + Undecaprenylphosphate + glycerol teichoic acid (n=45), linked, glucose substituted  (cytosol)
   Genes: 1358413_._3_._peg_._2270 and 1358413_._3_._peg_._2271

15. Teichoic acid (unsubstituted) export, EC 3.6.3.40
   Prenol-45n teichoic acid + Peptidoglycan polymer (n-1 subunits) ⇌ H+ + Undecaprenylphosphate + glycerol teichoic acid (n=45), linked, unsubstituted  (cytosol)
   Genes: 1358413_._3_._peg_._2270 and 1358413_._3_._peg_._2271

16. Teichoic acid (D-alanine substituted) export, EC 3.6.3.40
   Prenol-45n teichoic acid-alanine substituted + Peptidoglycan polymer (n-1 subunits) ⇌ H+ + Undecaprenylphosphate + glycerol teichoic acid (n=45), linked, D-ala substituted  (cytosol)
   Genes: 1358413_._3_._peg_._2270 and 1358413_._3_._peg_._2271

17. Peptidoglycan subunit synthesis
   Undecaprenyl-diphospho-N-acetylmuramoyl--N-acetylglucosamine-L-ala-D-glu-meso-2-6-diaminopimeloyl-D-ala-D-ala + Peptidoglycan polymer (n-1 subunits) ⇌ Bactoprenyl diphosphate + Peptidoglycan polymer (n subunits)  (cytosol)
   Genes: 1358413_._3_._peg_._1640 or 1358413_._3_._peg_._1748

18. methionyl aminopeptidase
   H2O + ala-L-Thr-L ⇌ L-Alanine + L-Threonine  (cytosol)
   Genes: 1358413_._3_._peg_._740 or 1358413_._3_._peg_._1949

19. aminopeptidase, EC 3.4.13.18
   H2O + Ala-Gln ⇌ L-Alanine + L-Glutamine  (cytosol)
   Genes: 1358413_._3_._peg_._740 or 1358413_._3_._peg_._1949

20. aminopeptidase, EC 3.4.13.18
   H2O + ala-L-asp-L ⇌ L-Alanine + L-Aspartate  (cytosol)
   Genes: 1358413_._3_._peg_._740 or 1358413_._3_._peg_._1949

21. aminopeptidase, EC 3.4.13.18
   H2O + Ala-His ⇌ L-Alanine + L-Histidine  (cytosol)
   Genes: 1358413_._3_._peg_._740 or 1358413_._3_._peg_._1949

22. methionyl aminopeptidase
   H2O + H+ + met-L-ala-L ⇌ L-Alanine + L-Methionine  (cytosol)
   Genes: 1358413_._3_._peg_._740 or 1358413_._3_._peg_._1949

23. aminopeptidase, EC 3.4.13.18
   H2O + Gly-Met ⇌ Glycine + L-Methionine  (cytosol)
   Genes: 1358413_._3_._peg_._740 or 1358413_._3_._peg_._1949

24. Gly-Leu aminopeptidase, EC 3.4.11.2
   H2O + Gly-Leu ⇌ Glycine + L-Leucine  (cytosol)
   Genes: 1358413_._3_._peg_._740 or 1358413_._3_._peg_._1949

25. Glycodeoxycholate amidohydrolase, EC 3.5.1.24
   H2O + Glycodeoxycholate ⇌ Glycine + Deoxycholate  (cytosol)
   Genes: 1358413_._3_._peg_._1061

26. methionyl aminopeptidase
   H2O + gly-asn-L ⇌ Glycine + L-Asparagine  (cytosol)
   Genes: 1358413_._3_._peg_._740 or 1358413_._3_._peg_._1949

27. Taurodeoxycholate amidohydrolase, EC 3.5.1.24
   H2O + Taurodeoxycholate ⇌ Taurine + Deoxycholate  (cytosol)
   Genes: 1358413_._3_._peg_._1061

28. L-Histidinol:NAD+ oxidoreductase, EC 1.1.1.23
   H2O + 2 NAD + L-Histidinol ⇌ 2 NADH + 3 H+ + L-Histidine  (cytosol)
   Genes: 1358413_._3_._peg_._3103

29. thiazole phosphate synthesis
   ATP + L-Tyrosine + L-Cysteine + 1-deoxy-D-xylulose5-phosphate → H2O + CO2 + PPi + AMP + L-Alanine + 2 H+ + 4-Methyl-5--2-phosphoethyl-thiazole + 4-Hydroxy-benzylalcohol  (cytosol)
   Genes: 1358413_._3_._peg_._2431

30. O-Succinyl-L-homoserine succinate-lyase (adding cysteine), EC 2.5.1.48
   Succinate + H+ + Cystathionine ⇌ L-Cysteine + O-Succinyl-L-homoserine  (cytosol)
   Genes: 1358413_._3_._peg_._3151

31. O-Acylcarnitine acylhydrolase, EC 3.1.1.28
   H2O + O-Acylcarnitine ⇌ Carboxylic acid + H+ + Carnitine  (cytosol)
   Genes: 1358413_._3_._peg_._2464

32. rxn07056, EC 3.5.1.1, 3.5.1.12, 3.5.1.19
   H2O + Amide ⇌ NH3 + Carboxylic acid  (cytosol)
   Genes: 1358413_._3_._peg_._2503 or 1358413_._3_._peg_._3114

33. palmitoyl-lipoteichoic acid synthesis (n=24), linked, glucose substituted, EC 2.4.1.52
   24 UDP-glucose + Palmitoyllipoteichoic acid (n=24), linked, unsubstituted ⇌ 24 UDP + Palmitoyllipoteichoic acid (n=24), linked, glucose substituted  (cytosol)
   Genes: 1358413_._3_._peg_._1550 or 1358413_._3_._peg_._1557 or 1358413_._3_._peg_._1558 or 1358413_._3_._peg_._1559

34. [Acyl-carrier-protein] acetyltransferase
   CoA + Myristoyl-ACP ⇌ Myristoyl-CoA + ACP  (cytosol)
   Genes: 1358413_._3_._peg_._1684

35. stearyl-ACP:[acyl-carrier-protein] transferase, EC 2.3.1.3
   CoA + H+ + Octodecanoyl-ACP ⇌ strcoa + ACP  (cytosol)
   Genes: 1358413_._3_._peg_._1684

36. 13-methyl-tetra-decanoyl-ACP:[acyl-carrier-protein] transferase, EC 2.3.1.0
   CoA + 2 H+ + 13-methyl-tetra-decanoyl-ACP ⇌ fa3coa + ACP  (cytosol)
   Genes: 1358413_._3_._peg_._1684

37. 2-methylbutanoyl-CoA:[acyl-carrier-protein] transferase, EC 2.3.1.0
   2-Methylbutyryl-CoA + ACP ⇌ CoA + H+ + 2-methylbutyryl-ACP  (cytosol)
   Genes: 1358413_._3_._peg_._1684

38. 4-methyl-3-oxo-hexanoyl-ACP:malonyl-[acyl-carrier-protein] C-acyltransferase (decarboxylating), EC 2.3.1.0
   Malonyl-acyl-carrierprotein- + 2-methylbutyryl-ACP → CO2 + ACP + 4-methyl-3-oxo-hexanoyl-ACP  (cytosol)
   Genes: (1358413_._3_._peg_._1529 or 1358413_._3_._peg_._1682) and 1358413_._3_._peg_._1686

39. 2-methylpropionyl-CoA:[acyl-carrier-protein] transferase, EC 2.3.1.0
   Isobutyryl-CoA + ACP ⇌ CoA + H+ + isobutyryl-ACP  (cytosol)
   Genes: 1358413_._3_._peg_._1684

40. 2-methylpropionyl-ACP:malonyl-[acyl-carrier-protein] C-acyltransferase (decarboxylating), EC 2.3.1.0
   Malonyl-acyl-carrierprotein- + isobutyryl-ACP → CO2 + ACP + 4-methyl-3-oxo-pentanoyl-ACP  (cytosol)
   Genes: (1358413_._3_._peg_._1529 or 1358413_._3_._peg_._1682) and 1358413_._3_._peg_._1686

41. 14-methyl-hexa-decanoyl-ACP:[acyl-carrier-protein] transferase, EC 2.3.1.0
   CoA + 2 H+ + 14-methyl-hexa-decanoyl-ACP ⇌ fa12coa + ACP  (cytosol)
   Genes: 1358413_._3_._peg_._1684

42. anteisoheptadecanoyl-1-acylglycerol-3-phosphate O-acyltransferase, EC 2.3.1.51
   fa12coa + 1-anteisoheptadecanoyl-sn-glycerol 3-phosphate → CoA + H+ + 1,2-dianteisoheptadecanoyl-sn-glycerol 3-phosphate  (cytosol)

43. anteisoheptadecanoyl-phosphatidate cytidylyltransferase, EC 2.7.7.41
   CTP + 1,2-dianteisoheptadecanoyl-sn-glycerol 3-phosphate ⇌ PPi + H+ + CDP-1,2-dianteisoheptadecanoylglycerol  (cytosol)
   Genes: 1358413_._3_._peg_._1019

44. anteisoheptadecanoyl-CDPdiacylglycerol:sn-glycerol-3-phosphate 3-phosphatidyltransferase, EC 2.7.8.5
   Glycerol-3-phosphate + CDP-1,2-dianteisoheptadecanoylglycerol ⇌ CMP + Dianteisoheptadecanoylphosphatidylglycerophosphate  (cytosol)
   Genes: 1358413_._3_._peg_._2907

45. anteisoheptadecanoyl-Phosphatidylglycerophosphate phosphohydrolase, EC 3.1.3.27
   H2O + Dianteisoheptadecanoylphosphatidylglycerophosphate → Phosphate + H+ + Dianteisoheptadecanoylphosphatidylglycerol  (cytosol)

46. anteisoheptadecanoyl-cardiolipin synthase
   2 Dianteisoheptadecanoylphosphatidylglycerol → Glycerol + Anteisoheptadecanoylcardiolipin (B. subtilis)  (cytosol)

47. Glycerophosphodiester phosphodiesterase (Glycerophosphoglycerol), EC 3.1.4.46
   H2O + Glycerophosphoglycerol ⇌ H+ + Glycerol-3-phosphate + Glycerol  (cytosol)
   Genes: 1358413_._3_._peg_._1574 or 1358413_._3_._peg_._1964 or 1358413_._3_._peg_._3120

48. isopentadecanoyl-CDPdiacylglycerol:sn-glycerol-3-phosphate 3-phosphatidyltransferase, EC 2.7.8.5
   Glycerol-3-phosphate + CDP-1,2-diisopentadecanoylglycerol ⇌ CMP + Diisopentadecanoylphosphatidylglycerophosphate  (cytosol)
   Genes: 1358413_._3_._peg_._2907

49. anteisopentadecanoyl-CDPdiacylglycerol:sn-glycerol-3-phosphate 3-phosphatidyltransferase, EC 2.7.8.5
   Glycerol-3-phosphate + CDP-1,2-dianteisopentadecanoylglycerol ⇌ CMP + Dianteisopentadecanoylphosphatidylglycerophosphate  (cytosol)
   Genes: 1358413_._3_._peg_._2907

50. Phosphatidylglycerol synthase (n-C16:0), EC 2.7.8.5
   Glycerol-3-phosphate + CDP-1,2-dihexadecanoylglycerol ⇌ CMP + Phosphatidylglycerophosphate dihexadecanoyl  (cytosol)
   Genes: 1358413_._3_._peg_._2907

51. Phosphatidylglycerol synthase (n-C18:1), EC 2.7.8.5
   Glycerol-3-phosphate + CDP-1,2-dioctadec-11-enoylglycerol ⇌ CMP + Phosphatidylglycerophosphate dioctadec-11-enoyl  (cytosol)
   Genes: 1358413_._3_._peg_._2907

52. isohexadecanoyl-CDPdiacylglycerol:sn-glycerol-3-phosphate 3-phosphatidyltransferase, EC 2.7.8.5
   Glycerol-3-phosphate + CDP-1,2-diisohexadecanoylglycerol ⇌ CMP + Diisohexadecanoylphosphatidylglycerophosphate  (cytosol)
   Genes: 1358413_._3_._peg_._2907

53. Phosphatidylglycerol synthase (n-C18:0), EC 2.7.8.5
   Glycerol-3-phosphate + CDP-1,2-dioctadecanoylglycerol ⇌ CMP + Phosphatidylglycerophosphate dioctadecanoyl  (cytosol)
   Genes: 1358413_._3_._peg_._2907

54. Phosphatidylglycerol synthase (n-C14:1), EC 2.7.8.5
   Glycerol-3-phosphate + CDP-1,2-ditetradec-7-enoylglycerol ⇌ CMP + Phosphatidylglycerophosphate ditetradec-7-enoyl  (cytosol)
   Genes: 1358413_._3_._peg_._2907

55. Phosphatidylglycerol synthase (n-C14:0), EC 2.7.8.5
   Glycerol-3-phosphate + CDP-1,2-ditetradecanoylglycerol ⇌ CMP + Phosphatidylglycerophosphate ditetradecanoyl  (cytosol)
   Genes: 1358413_._3_._peg_._2907

56. isoheptadecanoyl-CDPdiacylglycerol:sn-glycerol-3-phosphate 3-phosphatidyltransferase, EC 2.7.8.5
   Glycerol-3-phosphate + CDP-1,2-diisoheptadecanoylglycerol ⇌ CMP + Diisoheptadecanoylphosphatidylglycerophosphate  (cytosol)
   Genes: 1358413_._3_._peg_._2907

57. isoheptadecanoyl-Phosphatidylglycerophosphate phosphohydrolase, EC 3.1.3.27
   H2O + Diisoheptadecanoylphosphatidylglycerophosphate → Phosphate + H+ + Diisoheptadecanoylphosphatidylglycerol  (cytosol)

58. isoheptadecanoyl-cardiolipin synthase
   2 Diisoheptadecanoylphosphatidylglycerol → Glycerol + Isoheptadecanoylcardiolipin (B. subtilis)  (cytosol)

59. isotetradecanoyl-CDPdiacylglycerol:sn-glycerol-3-phosphate 3-phosphatidyltransferase, EC 2.7.8.5
   Glycerol-3-phosphate + CDP-1,2-diisotetradecanoylglycerol ⇌ CMP + Diisotetradecanoylphosphatidylglycerophosphate  (cytosol)
   Genes: 1358413_._3_._peg_._2907

60. Phosphatidylglycerol synthase (n-C12:0), EC 2.7.8.5
   Glycerol-3-phosphate + CDP-1,2-didodecanoylglycerol ⇌ CMP + Phosphatidylglycerophosphate didodecanoyl  (cytosol)
   Genes: 1358413_._3_._peg_._2907

61. Phosphatidylglycerol synthase (n-C16:1), EC 2.7.8.5
   Glycerol-3-phosphate + CDP-1,2-dihexadec-9-enoylglycerol ⇌ CMP + Phosphatidylglycerophosphate dihexadec-9-enoyl  (cytosol)
   Genes: 1358413_._3_._peg_._2907

62. isoheptadecanoyl-glycerol-3-phosphate O-acyltransferase, EC 2.3.1.15
   Glycerol-3-phosphate + fa11coa → CoA + 1-isoheptadecanoyl-sn-glycerol 3-phosphate  (cytosol)

63. isoheptadecanoyl-1-acylglycerol-3-phosphate O-acyltransferase, EC 2.3.1.51
   fa11coa + 1-isoheptadecanoyl-sn-glycerol 3-phosphate → CoA + H+ + 1,2-diisoheptadecanoyl-sn-glycerol 3-phosphate  (cytosol)

64. isoheptadecanoyl-phosphatidate cytidylyltransferase, EC 2.7.7.41
   CTP + 1,2-diisoheptadecanoyl-sn-glycerol 3-phosphate ⇌ PPi + H+ + CDP-1,2-diisoheptadecanoylglycerol  (cytosol)
   Genes: 1358413_._3_._peg_._1019

65. isoheptadecanoyl-CDPdiacylglycerol-serine O-phosphatidyltransferase, EC 2.7.8.8
   L-Serine + CDP-1,2-diisoheptadecanoylglycerol → CMP + 2 H+ + Diisoheptadecanoylphosphatidylserine  (cytosol)

66. isoheptadecanoyl-phosphatidylserine decarboxylase, EC 4.1.1.65
   2 H+ + Diisoheptadecanoylphosphatidylserine → CO2 + Diisoheptadecanoylphosphatidylethanolamine  (cytosol)

67. isoheptadecanoyl-phosphatidic acid phosphatase, EC 3.1.3.4
   H2O + 1,2-diisoheptadecanoyl-sn-glycerol 3-phosphate → Phosphate + H+ + 1,2-Diisoheptadecanoyl-sn-glycerol  (cytosol)

68. isoheptadecanoyl-UDP-glucosyltransferase (monoglucosyl)
   UDP-glucose + 1,2-Diisoheptadecanoyl-sn-glycerol → UDP + Monoglucosyl-1,2 diisoheptadecanoylglycerol  (cytosol)

69. isoheptadecanoyl-UDP-glucosyltransferase (diglucosyl)
   UDP-glucose + Monoglucosyl-1,2 diisoheptadecanoylglycerol → UDP + Diglucosyl-1,2 diisoheptadecanoylglycerol  (cytosol)

70. isoheptadecanoyl-lipoteichoic acid synthesis (n=24), linked, unsubstituted, EC 2.7.8.12
   24 CDPglycerol + Diglucosyl-1,2 diisoheptadecanoylglycerol → 24 CMP + 24 H+ + Isoheptadecanoyllipoteichoic acid (n=24), linked, unsubstituted  (cytosol)

71. isoheptadecanoyl-lipoteichoic acid synthesis (n=24), linked, glucose substituted, EC 2.4.1.52
   24 UDP-glucose + Isoheptadecanoyllipoteichoic acid (n=24), linked, unsubstituted ⇌ 24 UDP + Isoheptadecanoyllipoteichoic acid (n=24), linked, glucose substituted  (cytosol)
   Genes: 1358413_._3_._peg_._1550 or 1358413_._3_._peg_._1557 or 1358413_._3_._peg_._1558 or 1358413_._3_._peg_._1559

72. isoheptadecanoyl-lipoteichoic acid synthesis (n=24), unlinked, D-alanine substituted
   24 ATP + 24 D-Alanine + Isoheptadecanoyllipoteichoic acid (n=24), linked, unsubstituted → 24 PPi + 24 AMP + 48 H+ + Isoheptadecanoyllipoteichoic acid (n=24), linked, D-alanine substituted  (cytosol)
   Genes: 1358413_._3_._peg_._1049

73. isoheptadecanoyl-lipoteichoic acid synthesis (n=24), linked, N-acetylglucosamine substituted, EC 2.7.8.-
   24 UDP-N-acetylglucosamine + Isoheptadecanoyllipoteichoic acid (n=24), linked, unsubstituted → 24 UDP + Isoheptadecanoyllipoteichoic acid (n=24), linked, N-acetyl-D-glucosamine  (cytosol)

74. anteisoheptadecanoyl-glycerol-3-phosphate O-acyltransferase, EC 2.3.1.15
   Glycerol-3-phosphate + fa12coa → CoA + 1-anteisoheptadecanoyl-sn-glycerol 3-phosphate  (cytosol)

75. Lysophospholipase L2 (2-acylglycerophosphotidate, n-C18:0), EC 3.1.1.5
   2 H+ + Glycerol-3-phosphate + ocdca → H2O + 2-octadecanoyl-sn-glycerol 3-phosphate  (cytosol)

76. Phospholipase A1 (phosphatidate, n-C18:0) (periplasm), EC 3.1.1.32
   H+ + ocdca + 2-octadecanoyl-sn-glycerol 3-phosphate → H2O + 1,2-dioctadecanoyl-sn-glycerol 3-phosphate  (cytosol)

77. CDP-diacylglycerol synthetase (n-C18:0), EC 2.7.7.41
   CTP + 1,2-dioctadecanoyl-sn-glycerol 3-phosphate ⇌ PPi + H+ + CDP-1,2-dioctadecanoylglycerol  (cytosol)
   Genes: 1358413_._3_._peg_._1019

78. Phosphatidate phosphatase (n-C18:0), EC 3.1.3.4
   H2O + 1,2-dioctadecanoyl-sn-glycerol 3-phosphate → Phosphate + H+ + 1,2-Diacyl-sn-glycerol dioctadecanoyl  (cytosol)

79. stearoyl-UDP-glucosyltransferase (monoglucosyl)
   UDP-glucose + 1,2-Diacyl-sn-glycerol dioctadecanoyl → UDP + Monoglucosyl-1,2 distearoylglycerol  (cytosol)

80. stearoyl-UDP-glucosyltransferase (diglucosyl)
   UDP-glucose + Monoglucosyl-1,2 distearoylglycerol → UDP + Diglucosyl-1,2 distearoylglycerol  (cytosol)

81. stearoyl-lipoteichoic acid synthesis (n=24), linked, unsubstituted, EC 2.7.8.12
   24 CDPglycerol + Diglucosyl-1,2 distearoylglycerol → 24 CMP + 24 H+ + Stearoyllipoteichoic acid (n=24), linked, unsubstituted  (cytosol)

82. stearoyl-lipoteichoic acid synthesis (n=24), linked, glucose substituted, EC 2.4.1.52
   24 UDP-glucose + Stearoyllipoteichoic acid (n=24), linked, unsubstituted ⇌ 24 UDP + Stearoyllipoteichoic acid (n=24), linked, glucose substituted  (cytosol)
   Genes: 1358413_._3_._peg_._1550 or 1358413_._3_._peg_._1557 or 1358413_._3_._peg_._1558 or 1358413_._3_._peg_._1559

83. stearoyl-lipoteichoic acid synthesis (n=24), unlinked, D-alanine substituted
   24 ATP + 24 D-Alanine + Stearoyllipoteichoic acid (n=24), linked, unsubstituted → 24 PPi + 24 AMP + 48 H+ + Stearoyllipoteichoic acid (n=24), linked, D-alanine substituted  (cytosol)
   Genes: 1358413_._3_._peg_._1049

84. stearoyl-lipoteichoic acid synthesis (n=24), linked, N-acetylglucosamine substituted, EC 2.7.8.-
   24 UDP-N-acetylglucosamine + Stearoyllipoteichoic acid (n=24), linked, unsubstituted → 24 UDP + Stearoyllipoteichoic acid (n=24), linked, N-acetyl-D-glucosamine  (cytosol)

85. anteisoheptadecanoyl-CDPdiacylglycerol-serine O-phosphatidyltransferase, EC 2.7.8.8
   L-Serine + CDP-1,2-dianteisoheptadecanoylglycerol → CMP + 2 H+ + Dianteisoheptadecanoylphosphatidylserine  (cytosol)

86. anteisoheptadecanoyl-phosphatidylserine decarboxylase, EC 4.1.1.65
   2 H+ + Dianteisoheptadecanoylphosphatidylserine → CO2 + Dianteisoheptadecanoylphosphatidylethanolamine  (cytosol)

87. anteisoheptadecanoyl-phosphatidic acid phosphatase, EC 3.1.3.4
   H2O + 1,2-dianteisoheptadecanoyl-sn-glycerol 3-phosphate → Phosphate + H+ + 1,2-Dianteisoheptadecanoyl-sn-glycerol  (cytosol)

88. anteisoheptadecanoyl-UDP-glucosyltransferase (monoglucosyl)
   UDP-glucose + 1,2-Dianteisoheptadecanoyl-sn-glycerol → UDP + Monoglucosyl-1,2 dianteisoheptadecanoylglycerol  (cytosol)

89. anteisoheptadecanoyl-UDP-glucosyltransferase (diglucosyl)
   UDP-glucose + Monoglucosyl-1,2 dianteisoheptadecanoylglycerol → UDP + Diglucosyl-1,2 dianteisoheptadecanoylglycerol  (cytosol)

90. anteisoheptadecanoyl-lipoteichoic acid synthesis (n=24), linked, unsubstituted, EC 2.7.8.12
   24 CDPglycerol + Diglucosyl-1,2 dianteisoheptadecanoylglycerol → 24 CMP + 24 H+ + Anteisoheptadecanoyllipoteichoic acid (n=24), linked, unsubstituted  (cytosol)

91. anteisoheptadecanoyl-lipoteichoic acid synthesis (n=24), linked, glucose substituted, EC 2.4.1.52
   24 UDP-glucose + Anteisoheptadecanoyllipoteichoic acid (n=24), linked, unsubstituted ⇌ 24 UDP + Anteisoheptadecanoyllipoteichoic acid (n=24), linked, glucose substituted  (cytosol)
   Genes: 1358413_._3_._peg_._1550 or 1358413_._3_._peg_._1557 or 1358413_._3_._peg_._1558 or 1358413_._3_._peg_._1559

92. anteisoheptadecanoyl-lipoteichoic acid synthesis (n=24), unlinked, D-alanine substituted
   24 ATP + 24 D-Alanine + Anteisoheptadecanoyllipoteichoic acid (n=24), linked, unsubstituted → 24 PPi + 24 AMP + 48 H+ + Anteisoheptadecanoyllipoteichoic acid (n=24), linked, D-alanine substituted  (cytosol)
   Genes: 1358413_._3_._peg_._1049

93. anteisoheptadecanoyl-lipoteichoic acid synthesis (n=24), linked, N-acetylglucosamine substituted, EC 2.7.8.-
   24 UDP-N-acetylglucosamine + Anteisoheptadecanoyllipoteichoic acid (n=24), linked, unsubstituted → 24 UDP + Anteisoheptadecanoyllipoteichoic acid (n=24), linked, N-acetyl-D-glucosamine  (cytosol)

94. 12-methyl-tetra-decanoyl-ACP:[acyl-carrier-protein] transferase, EC 2.3.1.0
   CoA + 2 H+ + 12-methyl-tetra-decanoyl-ACP ⇌ fa4coa + ACP  (cytosol)
   Genes: 1358413_._3_._peg_._1684

95. 12-methyl-tridecanoyl-ACP:[acyl-carrier-protein] transferase, EC 2.3.1.0
   CoA + 2 H+ + 12-methyl-tridecanoyl-ACP ⇌ fa1coa + ACP  (cytosol)
   Genes: 1358413_._3_._peg_._1684

96. 15-methyl-hexa-decanoyl-ACP:[acyl-carrier-protein] transferase, EC 2.3.1.0
   CoA + 2 H+ + 15-methyl-hexa-decanoyl-ACP ⇌ fa11coa + ACP  (cytosol)
   Genes: 1358413_._3_._peg_._1684

97. 14-methyl-pentadecanoyl-ACP:[acyl-carrier-protein] transferase, EC 2.3.1.0
   CoA + 2 H+ + 14-methyl-pentadecanoyl-ACP ⇌ fa6coa + ACP  (cytosol)
   Genes: 1358413_._3_._peg_._1684

98. 3-methylbutanoyl-CoA:[acyl-carrier-protein] transferase, EC 2.3.1.0
   Isovaleryl-CoA + ACP ⇌ CoA + H+ + isovaleryl-ACP  (cytosol)
   Genes: 1358413_._3_._peg_._1684

99. 3-methylbutanoyl-ACP:malonyl-[acyl-carrier-protein] C-acyltransferase (decarboxylating), EC 2.3.1.0
   Malonyl-acyl-carrierprotein- + isovaleryl-ACP → CO2 + ACP + 5-methyl-3-oxo-hexanoyl-ACP  (cytosol)
   Genes: (1358413_._3_._peg_._1529 or 1358413_._3_._peg_._1682) and 1358413_._3_._peg_._1686

100. 5-methyl-3-oxo-hexanoyl-ACP:NADP+ oxidoreductase, EC 1.1.1.0
   NADPH + H+ + 5-methyl-3-oxo-hexanoyl-ACP → NADP + 5-methyl-3-hydroxy-hexanoyl-ACP  (cytosol)

101. 5-methyl-3-hydroxy-hexanoyl-ACP hydro-lyase, EC 4.2.1.0
   5-methyl-3-hydroxy-hexanoyl-ACP → H2O + 5-methyl-trans-hex-2-enoyl-ACP  (cytosol)

102. 5-methyl-trans-hex-2-enoyl-ACP:NAD+ oxidoreductase (A-specific), EC 1.3.1.0
   NADH + H+ + 5-methyl-trans-hex-2-enoyl-ACP → NAD + 5-methyl-hexanoyl-ACP  (cytosol)
   Genes: 1358413_._3_._peg_._1692

103. 5-methyl-hexanoyl-ACP:malonyl-[acyl-carrier-protein] C-acyltransferase (decarboxylating), EC 2.3.1.0
   Malonyl-acyl-carrierprotein- + 5-methyl-hexanoyl-ACP → CO2 + ACP + 7-methyl-3-oxo-octanoyl-ACP  (cytosol)
   Genes: (1358413_._3_._peg_._1529 or 1358413_._3_._peg_._1682) and 1358413_._3_._peg_._1686

104. 7-methyl-3-oxo-octanoyl-ACP:NADP+ oxidoreductase, EC 1.1.1.0
   NADPH + H+ + 7-methyl-3-oxo-octanoyl-ACP → NADP + 7-methyl-3-hydroxy-octanoyl-ACP  (cytosol)

105. 7-methyl-3-hydroxy-octanoyl-ACP hydro-lyase, EC 4.2.1.0
   7-methyl-3-hydroxy-octanoyl-ACP → H2O + 7-methyl-trans-oct-2-enoyl-ACP  (cytosol)

106. 7-methyl-trans-oct-2-enoyl-ACP:NAD+ oxidoreductase (A-specific), EC 1.3.1.0
   NADH + H+ + 7-methyl-trans-oct-2-enoyl-ACP → NAD + 7-methyl-octanoyl-ACP  (cytosol)
   Genes: 1358413_._3_._peg_._1692

107. 7-methyl-octanoyl-ACP:malonyl-[acyl-carrier-protein] C-acyltransferase (decarboxylating), EC 2.3.1.0
   Malonyl-acyl-carrierprotein- + 7-methyl-octanoyl-ACP → CO2 + ACP + 9-methyl-3-oxo-decanoyl-ACP  (cytosol)
   Genes: (1358413_._3_._peg_._1529 or 1358413_._3_._peg_._1682) and 1358413_._3_._peg_._1686

108. 9-methyl-3-oxo-decanoyl-ACP:NADP+ oxidoreductase, EC 1.1.1.0
   NADPH + H+ + 9-methyl-3-oxo-decanoyl-ACP → NADP + 9-methyl-3-hydroxy-decanoyl-ACP  (cytosol)

109. 9-methyl-3-hydroxy-decanoyl-ACP hydro-lyase, EC 4.2.1.0
   9-methyl-3-hydroxy-decanoyl-ACP → H2O + 9-methyl-trans-dec-2-enoyl-ACP  (cytosol)

110. 9-methyl-trans-dec-2-enoyl-ACP:NAD+ oxidoreductase (A-specific), EC 1.3.1.0
   NADH + H+ + 9-methyl-trans-dec-2-enoyl-ACP → NAD + 9-methyl-decanoyl-ACP  (cytosol)
   Genes: 1358413_._3_._peg_._1692

111. 9-methyl-decanoyl-ACP:malonyl-[acyl-carrier-protein] C-acyltransferase (decarboxylating), EC 2.3.1.0
   Malonyl-acyl-carrierprotein- + 9-methyl-decanoyl-ACP → CO2 + ACP + 11-methyl-3-oxo-dodecanoyl-ACP  (cytosol)
   Genes: (1358413_._3_._peg_._1529 or 1358413_._3_._peg_._1682) and 1358413_._3_._peg_._1686

112. 11-methyl-3-oxo-dodecanoyl-ACP:NADP+ oxidoreductase, EC 1.1.1.0
   NADPH + H+ + 11-methyl-3-oxo-dodecanoyl-ACP → NADP + 11-methyl-3-hydroxy-dodecanoyl-ACP  (cytosol)

113. 11-methyl-3-hydroxy-dodecanoyl-ACP hydro-lyase, EC 4.2.1.0
   11-methyl-3-hydroxy-dodecanoyl-ACP → H2O + 11-methyl-trans-dodec-2-enoyl-ACP  (cytosol)

114. 11-methyl-trans-dodec-2-enoyl-ACP:NAD+ oxidoreductase (A-specific), EC 1.3.1.0
   NADH + H+ + 11-methyl-trans-dodec-2-enoyl-ACP → NAD + 11-methyl-dodecanoyl-ACP  (cytosol)
   Genes: 1358413_._3_._peg_._1692

115. 11-methyl-dodecanoyl-ACP:malonyl-[acyl-carrier-protein] C-acyltransferase (decarboxylating), EC 2.3.1.0
   Malonyl-acyl-carrierprotein- + 11-methyl-dodecanoyl-ACP → CO2 + ACP + 13-methyl-3-oxo-tetra-decanoyl-ACP  (cytosol)
   Genes: (1358413_._3_._peg_._1529 or 1358413_._3_._peg_._1682) and 1358413_._3_._peg_._1686

116. 13-methyl-3-oxo-tetra-decanoyl-ACP:NADP+ oxidoreductase, EC 1.1.1.0
   NADPH + H+ + 13-methyl-3-oxo-tetra-decanoyl-ACP → NADP + 13-methyl-3-hydroxy-tetra-decanoyl-ACP  (cytosol)

117. 13-methyl-3-hydroxy-tetra-decanoyl-ACP hydro-lyase, EC 4.2.1.0
   13-methyl-3-hydroxy-tetra-decanoyl-ACP → H2O + 13-methyl-trans-tetra-dec-2-enoyl-ACP  (cytosol)

118. 13-methyl-trans-tetra-dec-2-enoyl-ACP:NAD+ oxidoreductase (A-specific), EC 1.3.1.0
   NADH + H+ + 13-methyl-trans-tetra-dec-2-enoyl-ACP → NAD + 13-methyl-tetra-decanoyl-ACP  (cytosol)
   Genes: 1358413_._3_._peg_._1692

119. 13-methyl-tetra-decanoyl-ACP:malonyl-[acyl-carrier-protein] C-acyltransferase (decarboxylating), EC 2.3.1.0
   Malonyl-acyl-carrierprotein- + 13-methyl-tetra-decanoyl-ACP → CO2 + ACP + 15-methyl-3-oxo-hexa-decanoyl-ACP  (cytosol)
   Genes: (1358413_._3_._peg_._1529 or 1358413_._3_._peg_._1682) and 1358413_._3_._peg_._1686

120. 15-methyl-3-oxo-hexa-decanoyl-ACP:NADP+ oxidoreductase, EC 1.1.1.0
   NADPH + H+ + 15-methyl-3-oxo-hexa-decanoyl-ACP → NADP + 15-methyl-3-hydroxy-hexa-decanoyl-ACP  (cytosol)

121. 15-methyl-3-hydroxy-hexa-decanoyl-ACP hydro-lyase, EC 4.2.1.0
   15-methyl-3-hydroxy-hexa-decanoyl-ACP → H2O + 15-methyl-trans-hexa-dec-2-enoyl-ACP  (cytosol)

122. 15-methyl-trans-hexa-dec-2-enoyl-ACP:NAD+ oxidoreductase (A-specific), EC 1.3.1.0
   NADH + H+ + 15-methyl-trans-hexa-dec-2-enoyl-ACP → NAD + 15-methyl-hexa-decanoyl-ACP  (cytosol)
   Genes: 1358413_._3_._peg_._1692

123. 4-methyl-3-oxo-hexanoyl-ACP:NADP+ oxidoreductase, EC 1.1.1.0
   NADPH + H+ + 4-methyl-3-oxo-hexanoyl-ACP → NADP + 4-methyl-3-hydroxy-hexanoyl-ACP  (cytosol)

124. 4-methyl-3-hydroxy-hexanoyl-ACP hydro-lyase, EC 4.2.1.0
   4-methyl-3-hydroxy-hexanoyl-ACP → H2O + 4-methyl-trans-hex-2-enoyl-ACP  (cytosol)

125. 4-methyl-trans-hex-2-enoyl-ACP:NAD+ oxidoreductase (A-specific), EC 1.3.1.0
   NADH + H+ + 4-methyl-trans-hex-2-enoyl-ACP → NAD + 4-methyl-hexanoyl-ACP  (cytosol)
   Genes: 1358413_._3_._peg_._1692

126. 4-methyl-hexanoyl-ACP:malonyl-[acyl-carrier-protein] C-acyltransferase (decarboxylating), EC 2.3.1.0
   Malonyl-acyl-carrierprotein- + 4-methyl-hexanoyl-ACP → CO2 + ACP + 6-methyl-3-oxo-octanoyl-ACP  (cytosol)
   Genes: (1358413_._3_._peg_._1529 or 1358413_._3_._peg_._1682) and 1358413_._3_._peg_._1686

127. 6-methyl-3-oxo-octanoyl-ACP:NADP+ oxidoreductase, EC 1.1.1.0
   NADPH + H+ + 6-methyl-3-oxo-octanoyl-ACP → NADP + 6-methyl-3-hydroxy-octanoyl-ACP  (cytosol)

128. 6-methyl-3-hydroxy-octanoyl-ACP hydro-lyase, EC 4.2.1.0
   6-methyl-3-hydroxy-octanoyl-ACP → H2O + 6-methyl-trans-oct-2-enoyl-ACP  (cytosol)

129. 6-methyl-trans-oct-2-enoyl-ACP:NAD+ oxidoreductase (A-specific), EC 1.3.1.0
   NADH + H+ + 6-methyl-trans-oct-2-enoyl-ACP → NAD + 6-methyl-octanoyl-ACP  (cytosol)
   Genes: 1358413_._3_._peg_._1692

130. 6-methyl-octanoyl-ACP:malonyl-[acyl-carrier-protein] C-acyltransferase (decarboxylating), EC 2.3.1.0
   Malonyl-acyl-carrierprotein- + 6-methyl-octanoyl-ACP → CO2 + ACP + 8-methyl-3-oxo-decanoyl-ACP  (cytosol)
   Genes: (1358413_._3_._peg_._1529 or 1358413_._3_._peg_._1682) and 1358413_._3_._peg_._1686

131. 8-methyl-3-oxo-decanoyl-ACP:NADP+ oxidoreductase, EC 1.1.1.0
   NADPH + H+ + 8-methyl-3-oxo-decanoyl-ACP → NADP + 8-methyl-3-hydroxy-decanoyl-ACP  (cytosol)

132. 8-methyl-3-hydroxy-decanoyl-ACP hydro-lyase, EC 4.2.1.0
   8-methyl-3-hydroxy-decanoyl-ACP → H2O + 8-methyl-trans-dec-2-enoyl-ACP  (cytosol)

133. 8-methyl-trans-dec-2-enoyl-ACP:NAD+ oxidoreductase (A-specific), EC 1.3.1.0
   NADH + H+ + 8-methyl-trans-dec-2-enoyl-ACP → NAD + 8-methyl-decanoyl-ACP  (cytosol)
   Genes: 1358413_._3_._peg_._1692

134. 8-methyl-decanoyl-ACP:malonyl-[acyl-carrier-protein] C-acyltransferase (decarboxylating), EC 2.3.1.0
   Malonyl-acyl-carrierprotein- + 8-methyl-decanoyl-ACP → CO2 + ACP + 10-methyl-3-oxo-dodecanoyl-ACP  (cytosol)
   Genes: (1358413_._3_._peg_._1529 or 1358413_._3_._peg_._1682) and 1358413_._3_._peg_._1686

135. 10-methyl-3-oxo-dodecanoyl-ACP:NADP+ oxidoreductase, EC 1.1.1.0
   NADPH + H+ + 10-methyl-3-oxo-dodecanoyl-ACP → NADP + 10-methyl-3-hydroxy-dodecanoyl-ACP  (cytosol)

136. 10-methyl-3-hydroxy-dodecanoyl-ACP hydro-lyase, EC 4.2.1.0
   10-methyl-3-hydroxy-dodecanoyl-ACP → H2O + 10-methyl-trans-dodec-2-enoyl-ACP  (cytosol)

137. 10-methyl-trans-dodec-2-enoyl-ACP:NAD+ oxidoreductase (A-specific), EC 1.3.1.0
   NADH + H+ + 10-methyl-trans-dodec-2-enoyl-ACP → NAD + 10-methyl-dodecanoyl-ACP  (cytosol)
   Genes: 1358413_._3_._peg_._1692

138. 10-methyl-dodecanoyl-ACP:malonyl-[acyl-carrier-protein] C-acyltransferase (decarboxylating), EC 2.3.1.0
   Malonyl-acyl-carrierprotein- + 10-methyl-dodecanoyl-ACP → CO2 + ACP + 12-methyl-3-oxo-tetra-decanoyl-ACP  (cytosol)
   Genes: (1358413_._3_._peg_._1529 or 1358413_._3_._peg_._1682) and 1358413_._3_._peg_._1686

139. 12-methyl-3-oxo-tetra-decanoyl-ACP:NADP+ oxidoreductase, EC 1.1.1.0
   NADPH + H+ + 12-methyl-3-oxo-tetra-decanoyl-ACP → NADP + 12-methyl-3-hydroxy-tetra-decanoyl-ACP  (cytosol)

140. 12-methyl-3-hydroxy-tetra-decanoyl-ACP hydro-lyase, EC 4.2.1.0
   12-methyl-3-hydroxy-tetra-decanoyl-ACP → H2O + 12-methyl-trans-tetra-dec-2-enoyl-ACP  (cytosol)

141. 12-methyl-trans-tetra-dec-2-enoyl-ACP:NAD+ oxidoreductase (A-specific), EC 1.3.1.0
   NADH + H+ + 12-methyl-trans-tetra-dec-2-enoyl-ACP → NAD + 12-methyl-tetra-decanoyl-ACP  (cytosol)
   Genes: 1358413_._3_._peg_._1692